Carotenoid biosynthesis in Zea mays (part 6 of 6)
Subsystem of v1 (niazchebuet/mazie_CH), a genome-scale metabolic model of Zea mays. It holds 83 reactions and 61 genes.
The model file names no subsystems; reactions are grouped by the subsystem or pathway that their identifiers have in BiGG, VMH, KEGG or MetaCyc, so a group may be only a fragment of its pathway.

- Oxygen + 9'-Cis-Neoxanthin -> C25-Allenic-Apo-Aldehyde + Xanthoxin in the  Bundle sheath cytosol. 9'-cis-Neoxanthin 9-cis-epoxycarotenoid dioxygenase, encoded by LOC100502522 [GRMZM2G446858] or LOC100286117 [GRMZM2G164967] or LOC100502522 [GRMZM2G446858] or wc1 or LOC100502522 [GRMZM2G446858] or LOC100281391 [GRMZM2G417954] or LOC100502522 [GRMZM2G446858] or LOC103634451 [GRMZM2G330848] or LOC100502522 [GRMZM2G446858] or LOC103626043 [GRMZM5G838285] or LOC100502522 [GRMZM2G446858] or LOC100281136 [GRMZM5G858784] or LOC100502522 [GRMZM2G446858] or LOC100502521 [GRMZM2G158657] or LOC100502522 [GRMZM2G446858] or LOC103648268 [GRMZM2G408158] or LOC100502522 [GRMZM2G446858] or AC194863.3_FGP006 or LOC100502522 [GRMZM2G446858] or LOC100501444 [GRMZM2G407181] or LOC100502522 [GRMZM2G446858] or LOC732819 [vp14] or LOC100286117 [GRMZM2G164967] or wc1 or LOC100286117 [GRMZM2G164967] or LOC100281391 [GRMZM2G417954] or LOC100286117 [GRMZM2G164967] or LOC103634451 [GRMZM2G330848] or LOC100286117 [GRMZM2G164967] or LOC103626043 [GRMZM5G838285] or LOC100286117 [GRMZM2G164967] or LOC100281136 [GRMZM5G858784] or LOC100286117 [GRMZM2G164967] or LOC100502521 [GRMZM2G158657] or LOC100286117 [GRMZM2G164967] or LOC103648268 [GRMZM2G408158] or LOC100286117 [GRMZM2G164967] or AC194863.3_FGP006 or LOC100286117 [GRMZM2G164967] or LOC100501444 [GRMZM2G407181] or LOC100286117 [GRMZM2G164967] or LOC732819 [vp14] or wc1 or LOC100281391 [GRMZM2G417954] or wc1 or LOC103634451 [GRMZM2G330848] or wc1 or LOC103626043 [GRMZM5G838285] or wc1 or LOC100281136 [GRMZM5G858784] or wc1 or LOC100502521 [GRMZM2G158657] or wc1 or LOC103648268 [GRMZM2G408158] or wc1 or AC194863.3_FGP006 or wc1 or LOC100501444 [GRMZM2G407181] or wc1 or LOC732819 [vp14] or LOC100281391 [GRMZM2G417954] or LOC103634451 [GRMZM2G330848] or LOC100281391 [GRMZM2G417954] or LOC103626043 [GRMZM5G838285] or LOC100281391 [GRMZM2G417954] or LOC100281136 [GRMZM5G858784] or LOC100281391 [GRMZM2G417954] or LOC100502521 [GRMZM2G158657] or LOC100281391 [GRMZM2G417954] or LOC103648268 [GRMZM2G408158] or LOC100281391 [GRMZM2G417954] or AC194863.3_FGP006 or LOC100281391 [GRMZM2G417954] or LOC100501444 [GRMZM2G407181] or LOC100281391 [GRMZM2G417954] or LOC732819 [vp14] or LOC103634451 [GRMZM2G330848] or LOC103626043 [GRMZM5G838285] or LOC103634451 [GRMZM2G330848] or LOC100281136 [GRMZM5G858784] or LOC103634451 [GRMZM2G330848] or LOC100502521 [GRMZM2G158657] or LOC103634451 [GRMZM2G330848] or LOC103648268 [GRMZM2G408158] or LOC103634451 [GRMZM2G330848] or AC194863.3_FGP006 or LOC103634451 [GRMZM2G330848] or LOC100501444 [GRMZM2G407181] or LOC103634451 [GRMZM2G330848] or LOC732819 [vp14] or LOC103626043 [GRMZM5G838285] or LOC100281136 [GRMZM5G858784] or LOC103626043 [GRMZM5G838285] or LOC100502521 [GRMZM2G158657] or LOC103626043 [GRMZM5G838285] or LOC103648268 [GRMZM2G408158] or LOC103626043 [GRMZM5G838285] or AC194863.3_FGP006 or LOC103626043 [GRMZM5G838285] or LOC100501444 [GRMZM2G407181] or LOC103626043 [GRMZM5G838285] or LOC732819 [vp14] or LOC100281136 [GRMZM5G858784] or LOC100502521 [GRMZM2G158657] or LOC100281136 [GRMZM5G858784] or LOC103648268 [GRMZM2G408158] or LOC100281136 [GRMZM5G858784] or AC194863.3_FGP006 or LOC100281136 [GRMZM5G858784] or LOC100501444 [GRMZM2G407181] or LOC100281136 [GRMZM5G858784] or LOC732819 [vp14] or LOC100502521 [GRMZM2G158657] or LOC103648268 [GRMZM2G408158] or LOC100502521 [GRMZM2G158657] or AC194863.3_FGP006 or LOC100502521 [GRMZM2G158657] or LOC100501444 [GRMZM2G407181] or LOC100502521 [GRMZM2G158657] or LOC732819 [vp14] or LOC103648268 [GRMZM2G408158] or AC194863.3_FGP006 or LOC103648268 [GRMZM2G408158] or LOC100501444 [GRMZM2G407181] or LOC103648268 [GRMZM2G408158] or LOC732819 [vp14] or AC194863.3_FGP006 or LOC100501444 [GRMZM2G407181] or AC194863.3_FGP006 or LOC732819 [vp14] or LOC100501444 [GRMZM2G407181] or LOC732819 [vp14].
- Oxygen + 9'-Cis-Neoxanthin -> Xanthoxin + C25-Allenic-Apo-Aldehyde in the  Mesophyll cytosol. 9'-cis-Neoxanthin 9-cis-epoxycarotenoid dioxygenase, encoded by LOC100502522 [GRMZM2G446858] or LOC100286117 [GRMZM2G164967] or LOC100502522 [GRMZM2G446858] or wc1 or LOC100502522 [GRMZM2G446858] or LOC100281391 [GRMZM2G417954] or LOC100502522 [GRMZM2G446858] or LOC103634451 [GRMZM2G330848] or LOC100502522 [GRMZM2G446858] or LOC103626043 [GRMZM5G838285] or LOC100502522 [GRMZM2G446858] or LOC100281136 [GRMZM5G858784] or LOC100502522 [GRMZM2G446858] or LOC100502521 [GRMZM2G158657] or LOC100502522 [GRMZM2G446858] or LOC103648268 [GRMZM2G408158] or LOC100502522 [GRMZM2G446858] or AC194863.3_FGP006 or LOC100502522 [GRMZM2G446858] or LOC100501444 [GRMZM2G407181] or LOC100502522 [GRMZM2G446858] or LOC732819 [vp14] or LOC100286117 [GRMZM2G164967] or wc1 or LOC100286117 [GRMZM2G164967] or LOC100281391 [GRMZM2G417954] or LOC100286117 [GRMZM2G164967] or LOC103634451 [GRMZM2G330848] or LOC100286117 [GRMZM2G164967] or LOC103626043 [GRMZM5G838285] or LOC100286117 [GRMZM2G164967] or LOC100281136 [GRMZM5G858784] or LOC100286117 [GRMZM2G164967] or LOC100502521 [GRMZM2G158657] or LOC100286117 [GRMZM2G164967] or LOC103648268 [GRMZM2G408158] or LOC100286117 [GRMZM2G164967] or AC194863.3_FGP006 or LOC100286117 [GRMZM2G164967] or LOC100501444 [GRMZM2G407181] or LOC100286117 [GRMZM2G164967] or LOC732819 [vp14] or wc1 or LOC100281391 [GRMZM2G417954] or wc1 or LOC103634451 [GRMZM2G330848] or wc1 or LOC103626043 [GRMZM5G838285] or wc1 or LOC100281136 [GRMZM5G858784] or wc1 or LOC100502521 [GRMZM2G158657] or wc1 or LOC103648268 [GRMZM2G408158] or wc1 or AC194863.3_FGP006 or wc1 or LOC100501444 [GRMZM2G407181] or wc1 or LOC732819 [vp14] or LOC100281391 [GRMZM2G417954] or LOC103634451 [GRMZM2G330848] or LOC100281391 [GRMZM2G417954] or LOC103626043 [GRMZM5G838285] or LOC100281391 [GRMZM2G417954] or LOC100281136 [GRMZM5G858784] or LOC100281391 [GRMZM2G417954] or LOC100502521 [GRMZM2G158657] or LOC100281391 [GRMZM2G417954] or LOC103648268 [GRMZM2G408158] or LOC100281391 [GRMZM2G417954] or AC194863.3_FGP006 or LOC100281391 [GRMZM2G417954] or LOC100501444 [GRMZM2G407181] or LOC100281391 [GRMZM2G417954] or LOC732819 [vp14] or LOC103634451 [GRMZM2G330848] or LOC103626043 [GRMZM5G838285] or LOC103634451 [GRMZM2G330848] or LOC100281136 [GRMZM5G858784] or LOC103634451 [GRMZM2G330848] or LOC100502521 [GRMZM2G158657] or LOC103634451 [GRMZM2G330848] or LOC103648268 [GRMZM2G408158] or LOC103634451 [GRMZM2G330848] or AC194863.3_FGP006 or LOC103634451 [GRMZM2G330848] or LOC100501444 [GRMZM2G407181] or LOC103634451 [GRMZM2G330848] or LOC732819 [vp14] or LOC103626043 [GRMZM5G838285] or LOC100281136 [GRMZM5G858784] or LOC103626043 [GRMZM5G838285] or LOC100502521 [GRMZM2G158657] or LOC103626043 [GRMZM5G838285] or LOC103648268 [GRMZM2G408158] or LOC103626043 [GRMZM5G838285] or AC194863.3_FGP006 or LOC103626043 [GRMZM5G838285] or LOC100501444 [GRMZM2G407181] or LOC103626043 [GRMZM5G838285] or LOC732819 [vp14] or LOC100281136 [GRMZM5G858784] or LOC100502521 [GRMZM2G158657] or LOC100281136 [GRMZM5G858784] or LOC103648268 [GRMZM2G408158] or LOC100281136 [GRMZM5G858784] or AC194863.3_FGP006 or LOC100281136 [GRMZM5G858784] or LOC100501444 [GRMZM2G407181] or LOC100281136 [GRMZM5G858784] or LOC732819 [vp14] or LOC100502521 [GRMZM2G158657] or LOC103648268 [GRMZM2G408158] or LOC100502521 [GRMZM2G158657] or AC194863.3_FGP006 or LOC100502521 [GRMZM2G158657] or LOC100501444 [GRMZM2G407181] or LOC100502521 [GRMZM2G158657] or LOC732819 [vp14] or LOC103648268 [GRMZM2G408158] or AC194863.3_FGP006 or LOC103648268 [GRMZM2G408158] or LOC100501444 [GRMZM2G407181] or LOC103648268 [GRMZM2G408158] or LOC732819 [vp14] or AC194863.3_FGP006 or LOC100501444 [GRMZM2G407181] or AC194863.3_FGP006 or LOC732819 [vp14] or LOC100501444 [GRMZM2G407181] or LOC732819 [vp14].
- Oxygen + H+ + NADPH + Abscisate -> H2O + NADP + 8'-Hydroxyabscisate in the  Mesophyll cytosol. abscisate,NADPH oxygen oxidoreductase (8'-hydroxylating), encoded by LOC100383693 [GRMZM2G179147] or LOC100274595 [GRMZM2G126505].
- 8'-Hydroxyabscisate -> Phaseic Acid in the  Mesophyll cytosol. rxn07407, no gene assigned.
- H+ + NADH + Oxygen + Alpha-Carotene -> H2O + NAD + Zeinoxanthin in the  Bundle sheath mitochondria. alpha-carotene,NADH oxygen 3-oxidoreductase, encoded by GRMZM2G454425.
- H+ + Oxygen + NADH + Alpha-Carotene -> H2O + NAD + Zeinoxanthin in the  Bundle Sheath Peroxisome. alpha-carotene,NADH oxygen 3-oxidoreductase, encoded by GRMZM2G454425.
- H+ + NADH + Oxygen + Alpha-Carotene -> H2O + NAD + Zeinoxanthin in the  Mesophyll mitochondria. alpha-carotene,NADH oxygen 3-oxidoreductase, encoded by GRMZM2G454425.
- (2'S)-Deoxymyxol 2'-(2,4-Di-O-Methyl-Alpha-L-Fucoside) -> (3R,2'S)-Myxol 2'-(2,4-Di-O-Methyl-Alpha-L-Fucoside) in the  Bundle sheath plastid. rxn07385, encoded by GRMZM2G454425.
- (2'S)-Deoxymyxol 2'-Alpha-L-Fucoside -> (3R,2'S)-Myxol 2'-Alpha-L-Fucoside in the  Bundle sheath plastid. rxn07387, encoded by GRMZM2G454425.
- H+ + NADH + Oxygen + Beta-Carotene -> H2O + NAD + Beta-Cryptoxanthin in the  Bundle sheath mitochondria. beta-carotene,NADH oxygen 3-oxidoreductase, encoded by GRMZM2G454425.
- H+ + NADH + Oxygen + Beta-Cryptoxanthin -> H2O + NAD + Zeaxanthin in the  Bundle sheath mitochondria. beta-cryptoxanthin,NADH oxygen 3'-oxidoreductase, encoded by GRMZM2G454425.
- H+ + Oxygen + NADH + Beta-Carotene -> H2O + NAD + Beta-Cryptoxanthin in the  Bundle Sheath Peroxisome. beta-carotene,NADH oxygen 3-oxidoreductase, encoded by GRMZM2G454425.
- H+ + Oxygen + NADH + Beta-Cryptoxanthin -> H2O + NAD + Zeaxanthin in the  Bundle Sheath Peroxisome. beta-cryptoxanthin,NADH oxygen 3'-oxidoreductase, encoded by GRMZM2G454425.
- H+ + NADH + Oxygen + Beta-Carotene -> H2O + NAD + Beta-Cryptoxanthin in the  Mesophyll mitochondria. beta-carotene,NADH oxygen 3-oxidoreductase, encoded by GRMZM2G454425.
- H+ + NADH + Oxygen + Beta-Cryptoxanthin -> H2O + NAD + Zeaxanthin in the  Mesophyll mitochondria. beta-cryptoxanthin,NADH oxygen 3'-oxidoreductase, encoded by GRMZM2G454425.
- H+ + NADH + Oxygen + Echinenone -> H2O + NAD + 3'-Hydroxyechinenone in the  Bundle sheath plastid. echinenone,NADH oxygen 3'-oxidoreductase, encoded by GRMZM2G454425.
- H+ + NADH + Oxygen + 3'-Hydroxyechinenone -> H2O + NAD + Adonixanthin in the  Bundle sheath plastid. 3'-hydroxyechinenone,NADH oxygen 3-oxidoreductase, encoded by GRMZM2G454425.
- H+ + NADH + Oxygen + Echinenone -> H2O + NAD + 3-Hydroxyechinenone in the  Bundle sheath plastid. echinenone,NADH oxygen 3-oxidoreductase, encoded by GRMZM2G454425.
- H+ + NADH + Oxygen + 3-Hydroxyechinenone -> H2O + NAD + Adonixanthin in the  Bundle sheath plastid. 3-hydroxyechinenone,NADH oxygen 3'-oxidoreductase, encoded by GRMZM2G454425.
- H+ + NADH + Oxygen + Canthaxanthin -> H2O + NAD + Phoenicoxanthin in the  Bundle sheath plastid. canthaxanthin,NADH oxygen 3-oxidoreductase, encoded by GRMZM2G454425.
- H+ + NADH + Oxygen + Phoenicoxanthin -> H2O + NAD + Astaxanthin in the  Bundle sheath plastid. phoenicoxanthin,NADH oxygen 3'-oxidoreductase, encoded by GRMZM2G454425.
- 5-Deoxystrigol <-> Strigol in the  Bundle sheath plastid. R08990, encoded by LOC100281693 [GRMZM2G382534] or LOC103631225 [GRMZM2G090051] or LOC100281693 [GRMZM2G382534] or LOC100280444 [GRMZM2G025222] or LOC103631225 [GRMZM2G090051] or LOC100280444 [GRMZM2G025222].